Cardiolipin Biosynthesis CL(a-13:0/i-21:0/i-16:0/a-15:0) (SMP0048335, PW049241)

Organism: Homo sapiens
Category: Disease

Description
Cardiolipin (CL) is an important component of the inner mitochondrial membrane where it constitutes about 20% of the total lipid composition. It is essential for the optimal function of numerous enzymes that are involved in mitochondrial energy metabolism. (Wikipedia) Cardiolipin biosynthesis occurs mainly in the mitochondria, but there also exists an alternative synthesis route for CDP-diacylglycerol that takes place in the endoplasmic reticulum. This second route may supplement this pathway. All membrane-localized enzymes are coloured dark green in the image. First, dihydroxyacetone phosphate (or glycerone phosphate) from glycolysis is used by the cytosolic enzyme glycerol-3-phosphate dehydrogenase [NAD(+)] to synthesize sn-glycerol 3-phosphate. Second, the mitochondrial outer membrane enzyme glycerol-3-phosphate acyltransferase esterifies an acyl-group to the sn-1 position of sn-glycerol 3-phosphate to form 1-acyl-sn-glycerol 3-phosphate (lysophosphatidic acid or LPA). Third, the enzyme 1-acyl-sn-glycerol-3-phosphate acyltransferase converts LPA into phosphatidic acid (PA or 1,2-diacyl-sn-glycerol 3-phosphate) by esterifying an acyl-group to the sn-2 position of the glycerol backbone. PA is then transferred to the inner mitochondrial membrane to continue cardiolipin synthesis. Fourth, magnesium-dependent phosphatidate cytidylyltransferase catalyzes the conversion of PA into CDP-diacylglycerol. Fifth, CDP-diacylglycerol--glycerol-3-phosphate 3-phosphatidyltransferase synthesizes phosphatidylglycerophosphate (PGP). Sixth, phosphatidylglycerophosphatase and protein-tyrosine phosphatase dephosphorylates PGP to form phosphatidylglycerol (PG). Last, cardiolipin synthase catalyzes the synthesis of cardiolipin by transferring a phosphatidyl group from a second CDP-diacylglycerol to PG. It requires a divalent metal cation cofactor. Newly synthesized cardiolipins undergo remodeling, a process carried out by the enzyme tafazzin. A mutated tafazzin gene disrupts this post-synthetic remodeling and causes Barth syndrome (BTHS), an X-linked human disease (PMID: 16973164). BTHS patients seem to lack acyl specificity and consequently, many potential cardiolipin species can exist (PMID: 16226238).

Proteins
Phosphatidate cytidylyltransferase 2 (CDS2, O95674); Cardiolipin synthase (CRLS1, Q9UJA2); CDP-diacylglycerol--glycerol-3-phosphate 3-phosphatidyltransferase, mitochondrial (PGS1, Q32NB8); Glycerol-3-phosphate acyltransferase 1, mitochondrial (GPAM, Q9HCL2); Glycerol-3-phosphate dehydrogenase [NAD(+)], cytoplasmic (GPD1, P21695); Phosphatidylglycerophosphatase and protein-tyrosine phosphatase 1 (PTPMT1, Q8WUK0); 1-acyl-sn-glycerol-3-phosphate acyltransferase epsilon (AGPAT5, Q9NUQ2)

Metabolites
Anteisotridecanoyl-CoA; CDP-DG(a-13:0/i-21:0); CDP-DG(i-16:0/a-15:0); CL(a-13:0/i-21:0/i-16:0/a-15:0); Coenzyme A; Cytidine monophosphate; Cytidine triphosphate; Dihydroxyacetone phosphate; Glycerol 3-phosphate; Hydrogen Ion; Isoheneicosanoyl-CoA; LPA(a-13:0/0:0); NAD; NADH; PA(a-13:0/i-21:0); PG(a-13:0/i-21:0); PGP(a-13:0/i-21:0); Phosphate; Pyrophosphate; Water

Reactions and transport
1. NADH + Dihydroxyacetone phosphate + Hydrogen Ion => NAD + Glycerol 3-phosphate; catalysed by Glycerol-3-phosphate dehydrogenase [NAD(+)], cytoplasmic (GPD1)
2. Anteisotridecanoyl-CoA + Glycerol 3-phosphate => Coenzyme A + LPA(a-13:0/0:0); catalysed by Glycerol-3-phosphate acyltransferase 1, mitochondrial (GPAM)
3. Isoheneicosanoyl-CoA + LPA(a-13:0/0:0) => Coenzyme A + PA(a-13:0/i-21:0); catalysed by 1-acyl-sn-glycerol-3-phosphate acyltransferase epsilon (AGPAT5)
4. Cytidine triphosphate + PA(a-13:0/i-21:0) => CDP-DG(a-13:0/i-21:0) + Pyrophosphate; catalysed by Phosphatidate cytidylyltransferase 2 (CDS2); EC 2.7.7.41
5. CDP-DG(a-13:0/i-21:0) + Glycerol 3-phosphate => Cytidine monophosphate + PGP(a-13:0/i-21:0); catalysed by CDP-diacylglycerol--glycerol-3-phosphate 3-phosphatidyltransferase, mitochondrial (PGS1); EC 2.7.8.5
6. PGP(a-13:0/i-21:0) + Water => PG(a-13:0/i-21:0) + Phosphate; catalysed by Phosphatidylglycerophosphatase and protein-tyrosine phosphatase 1 (PTPMT1)
7. PG(a-13:0/i-21:0) + CDP-DG(i-16:0/a-15:0) => Cytidine monophosphate + CL(a-13:0/i-21:0/i-16:0/a-15:0); catalysed by Cardiolipin synthase (CRLS1)

Linked pathways
Glycolysis via Dihydroxyacetone phosphate

References
PMID 16678169, PMID 21173190, PMID 22409430, PMID 18238778, PMID 16460752, PMID 24549054, PMID 7772607, PMID 14702039, PMID 17974005